Cardiolipin Biosynthesis CL(22:5(7Z,10Z,13Z,16Z,19Z)/18:2(9Z,12Z)/18:2(9Z,12Z)/18:0) (SMP0705512)

Organism: Rattus norvegicus
Category: Metabolite Pathway / Metabolic
Propagated by homology from SMP02

Description
Cardiolipin (CL) is an important component of the inner mitochondrial membrane where it constitutes about 20% of the total lipid composition. It is essential for the optimal function of numerous enzymes that are involved in mitochondrial energy metabolism (Wikipedia). Cardiolipin biosynthesis occurs mainly in the mitochondria, but there also exists an alternative synthesis route for CDP-diacylglycerol that takes place in the endoplasmic reticulum. This second route may supplement this pathway. All membrane-localized enzymes are coloured dark green in the image. First, dihydroxyacetone phosphate (or glycerone phosphate) from glycolysis is used by the cytosolic enzyme glycerol-3-phosphate dehydrogenase [NAD(+)] to synthesize sn-glycerol 3-phosphate. Second, the mitochondrial outer membrane enzyme glycerol-3-phosphate acyltransferase esterifies an acyl-group to the sn-1 position of sn-glycerol 3-phosphate to form 1-acyl-sn-glycerol 3-phosphate (lysophosphatidic acid or LPA). Third, the enzyme 1-acyl-sn-glycerol-3-phosphate acyltransferase converts LPA into phosphatidic acid (PA or 1,2-diacyl-sn-glycerol 3-phosphate) by esterifying an acyl-group to the sn-2 position of the glycerol backbone. PA is then transferred to the inner mitochondrial membrane to continue cardiolipin synthesis. Fourth, magnesium-dependent phosphatidate cytidylyltransferase catalyzes the conversion of PA into CDP-diacylglycerol. Fifth, CDP-diacylglycerol--glycerol-3-phosphate 3-phosphatidyltransferase synthesizes phosphatidylglycerophosphate (PGP). Sixth, phosphatidylglycerophosphatase and protein-tyrosine phosphatase dephosphorylates PGP to form phosphatidylglycerol (PG). Last, cardiolipin synthase catalyzes the synthesis of cardiolipin by transferring a phosphatidyl group from a second CDP-diacylglycerol to PG. It requires a divalent metal cation cofactor.

References
PMID 15057822, PMID 22673903, PMID 15489334, PMID 15632090